Pathway: Pyruvate metabolism - Eubacterium siraeum 70/3
KEGG pathway esu00620
Organism: Eubacterium siraeum 70/3 (Prokaryotes > Bacteria > Clostridia > unclassified Oscillospiraceae)
Genes are placed on KEGG's reference pathway by orthology. The organism may not use every step.
Class: Metabolism > Carbohydrate metabolism

## Reactions
Pyruvate <=> Acetyl-CoA. 2 Reduced ferredoxin + Acetyl-CoA + CO2 + 2 H+ <=> 2 Oxidized ferredoxin + Pyruvate + CoA (R01196, EC 1.2.7.1, 1.2.7.11). Catalysed by 2-oxoglutarate/2-oxoacid ferredoxin oxidoreductase subunit alpha: EUS_05130; 2-oxoglutarate/2-oxoacid ferredoxin oxidoreductase subunit beta: EUS_05140; pyruvate-ferredoxin/flavodoxin oxidoreductase: EUS_18200.
Pyruvate <=> Acetyl-CoA. Pyruvate + CoA + Oxidized flavodoxin <=> Acetyl-CoA + CO2 + Reduced flavodoxin (R10866, EC 1.2.8.1). Catalysed by pyruvate-ferredoxin/flavodoxin oxidoreductase: EUS_18200.
Pyruvate <=> Phosphoenolpyruvate. ATP + Pyruvate + Orthophosphate <=> AMP + Phosphoenolpyruvate + Diphosphate (R00206, EC 2.7.9.1). Catalysed by pyruvate, orthophosphate dikinase: EUS_22450.
Acetyl phosphate <=> Acetate. ATP + Acetate <=> ADP + Acetyl phosphate (R00315, EC 2.7.2.1). Catalysed by acetate kinase: EUS_23320.
Phosphoenolpyruvate => Pyruvate. ATP + Pyruvate <=> ADP + Phosphoenolpyruvate (R00200, EC 2.7.1.40). Catalysed by pyruvate kinase: EUS_25920.
Acetyl phosphate => Acetate. Acetyl phosphate + H2O <=> Acetate + Orthophosphate (R00317, EC 3.6.1.7). Catalysed by acylphosphatase: EUS_18550.
Acetyl-CoA + Formate <=> Pyruvate. Acetyl-CoA + Formate <=> CoA + Pyruvate (R00212, EC 2.3.1.54). Catalysed by formate C-acetyltransferase: EUS_21430.
Acetate <=> Acetyl adenylate. ATP + Acetate <=> Diphosphate + Acetyl adenylate (R00316, EC 6.2.1.1). Catalysed by acetyl-CoA synthetase: EUS_16190.
Acetyl adenylate <=> Acetyl-CoA. Acetyl adenylate + CoA <=> AMP + Acetyl-CoA (R00236, EC 6.2.1.1). Catalysed by acetyl-CoA synthetase: EUS_16190.
(S)-Malate <=> Pyruvate. (S)-Malate + NAD+ <=> Pyruvate + CO2 + NADH + H+ (R00214, EC 1.1.1.38). Catalysed by malate dehydrogenase (oxaloacetate-decarboxylating): EUS_09320.
Acetyl-CoA => Malonyl-CoA. ATP + Acetyl-CoA + HCO3- <=> ADP + Orthophosphate + Malonyl-CoA (R00742, EC 6.4.1.2). Catalysed by acetyl-CoA carboxylase, biotin carboxylase subunit: EUS_26560; acetyl-CoA carboxylase carboxyl transferase subunit alpha: EUS_26580; acetyl-CoA carboxylase carboxyl transferase subunit beta: EUS_26570; acetyl-CoA carboxylase biotin carboxyl carrier protein: EUS_26540.
Acetyl-CoA => alpha-Isopropylmalate. alpha-Isopropylmalate + CoA <=> Acetyl-CoA + 3-Methyl-2-oxobutanoic acid + H2O (R01213, EC 2.3.3.13). Catalysed by 2-isopropylmalate synthase: EUS_11260.
Phosphoenolpyruvate => Pyruvate. Nucleoside triphosphate + Pyruvate <=> NDP + Phosphoenolpyruvate (R02320, EC 2.7.1.40). Catalysed by pyruvate kinase: EUS_25920.
Oxaloacetate <=> Phosphoenolpyruvate. GTP + Oxaloacetate <=> GDP + Phosphoenolpyruvate + CO2 (R00431, EC 4.1.1.32). Catalysed by phosphoenolpyruvate carboxykinase (GTP): EUS_18220.
Oxaloacetate <=> Phosphoenolpyruvate. ITP + Oxaloacetate <=> IDP + Phosphoenolpyruvate + CO2 (R00726, EC 4.1.1.32). Catalysed by phosphoenolpyruvate carboxykinase (GTP): EUS_18220.
Oxaloacetate => Pyruvate. Oxaloacetate + 2 Sodium cation <=> Pyruvate + CO2 + 2 Sodium cation (R12212, EC 7.2.4.2). Catalysed by carboxybiotin decarboxylase: EUS_07390.
(S)-Malate <=> Fumarate. (S)-Malate <=> Fumarate + H2O (R01082, EC 4.2.1.2). Catalysed by fumarate hydratase subunit alpha: EUS_26440.
Acetaldehyde <=> Acetyl-CoA. Acetaldehyde + CoA + NAD+ <=> Acetyl-CoA + NADH + H+ (R00228, EC 1.2.1.10). Catalysed by acetaldehyde dehydrogenase / alcohol dehydrogenase: EUS_24510.
Ethanol <=> Acetaldehyde. Ethanol + NAD+ <=> Acetaldehyde + NADH + H+ (R00754, EC 1.1.1.1). Catalysed by acetaldehyde dehydrogenase / alcohol dehydrogenase: EUS_24510.
(R)-S-Lactoylglutathione => (R)-Lactate. (R)-S-Lactoylglutathione + H2O <=> Glutathione + (R)-Lactate (R01736, EC 3.1.2.6). Catalysed by hydroxyacylglutathione hydrolase: EUS_15000.

## Modules complete in this genome
Pyruvate oxidation, pyruvate => acetyl-CoA (M00307)
